One subsystem of Carnobacterium_maltaromaticum_S47_bc42_testmultiplegenomes (TheMEMOLab/SalmonMicrobialGenomeAtlas_SMGA), a genome-scale metabolic model of Carnobacterium maltaromaticum: 12 reactions and 26 genes.
The model file names no subsystems; reactions are grouped by the subsystem or pathway that their identifiers have in BiGG, VMH, KEGG or MetaCyc, so a group may be only a fragment of its pathway.

1. Mevalonate NADP plus oxidoreductase CoA acylating, EC 1.1.1.34
   2 H+ + 2 NADPH + Hydroxymethylglutaryl CoA → 2 NADP+ + CoA + mev_R  (cytosol)
   Genes: Carnobacterium_maltaromaticum_S47_bc42__testmultiplegenomes.RAST.CDS.3698

2. ATP R mevalonate 5 phosphotransferase, EC 2.7.1.36
   ATP + mev_R → ADP + H+ + R 5 Phosphomevalonate  (cytosol)
   Genes: Carnobacterium_maltaromaticum_S47_bc42__testmultiplegenomes.RAST.CDS.3318 or Carnobacterium_maltaromaticum_S47_bc42__testmultiplegenomes.RAST.CDS.3317 or Carnobacterium_maltaromaticum_S47_bc42__testmultiplegenomes.RAST.CDS.3316

3. ATP R 5 phosphomevalonate phosphotransferase, EC 2.7.4.2
   ATP + H+ + R 5 Phosphomevalonate → ADP + R 5 Diphosphomevalonate  (cytosol)
   Genes: Carnobacterium_maltaromaticum_S47_bc42__testmultiplegenomes.RAST.CDS.3321

4. ATP R 5 diphosphomevalonate carboxy lyase adding ATP isopentenyl diphosphate forming, EC 4.1.1.33
   ATP + R 5 Diphosphomevalonate → ADP + Phosphate + CO2 + Isopentenyl diphosphate  (cytosol)
   Genes: Carnobacterium_maltaromaticum_S47_bc42__testmultiplegenomes.RAST.CDS.3319 or Carnobacterium_maltaromaticum_S47_bc42__testmultiplegenomes.RAST.CDS.3320

5. Isopentenyl diphosphate delta3 delta2 isomerase, EC 5.3.3.2
   Isopentenyl diphosphate ⇌ Dimethylallyl diphosphate  (cytosol)
   Genes: Carnobacterium_maltaromaticum_S47_bc42__testmultiplegenomes.RAST.CDS.3323 or Carnobacterium_maltaromaticum_S47_bc42__testmultiplegenomes.RAST.CDS.3322

6. GPPSYN RXN, EC 2.5.1.1
   Isopentenyl diphosphate + Dimethylallyl diphosphate → H+ + Diphosphate + Geranyl diphosphate  (cytosol)
   Genes: unknown gene

7. Geranyl diphosphate isopentenyl diphosphate geranyltrans transferase, EC 2.5.1.10
   Isopentenyl diphosphate + Geranyl diphosphate → H+ + Diphosphate + Farnesyl diphosphate  (cytosol)
   Genes: Carnobacterium_maltaromaticum_S47_bc42__testmultiplegenomes.RAST.CDS.2479 or Carnobacterium_maltaromaticum_S47_bc42__testmultiplegenomes.RAST.CDS.2478

8. 2E 6E farnesyl diphosphate isopentenyl diphosphate farnesyltranstransferase adding 4 isopentenyl units, EC 2.5.1.30
   4 Isopentenyl diphosphate + Farnesyl diphosphate → 4 H+ + 4 Diphosphate + All-trans-Heptaprenyl diphosphate  (cytosol)
   Genes: Carnobacterium_maltaromaticum_S47_bc42__testmultiplegenomes.RAST.CDS.4048 or Carnobacterium_maltaromaticum_S47_bc42__testmultiplegenomes.RAST.CDS.4049

9. 2E 6E farnesyl diphosphate isopentenyl diphosphate cistransferase adding 8 isopentenyl units, EC 2.5.1.31
   7 Isopentenyl diphosphate + Trans,trans,cis-Geranylgeranyl diphosphate → 7 H+ + 7 Diphosphate + Undecaprenyl diphosphate  (cytosol)
   Genes: unknown gene

10. CTP 2 C Methyl D erythritol 4 phosphate cytidylyltransferase, EC 2.7.7.60
   CTP + 2-C-methyl-D-erythritol 4-phosphate → Diphosphate + 4-(cytidine 5'-diphospho)-2-C-methyl-D-erythritol  (cytosol)
   Genes: Carnobacterium_maltaromaticum_S47_bc42__testmultiplegenomes.RAST.CDS.4214 or Carnobacterium_maltaromaticum_S47_bc42__testmultiplegenomes.RAST.CDS.3713 or Carnobacterium_maltaromaticum_S47_bc42__testmultiplegenomes.RAST.CDS.547 or Carnobacterium_maltaromaticum_S47_bc42__testmultiplegenomes.RAST.CDS.4039 or Carnobacterium_maltaromaticum_S47_bc42__testmultiplegenomes.RAST.CDS.4061 or Carnobacterium_maltaromaticum_S47_bc42__testmultiplegenomes.RAST.CDS.2735 or Carnobacterium_maltaromaticum_S47_bc42__testmultiplegenomes.RAST.CDS.3653 or Carnobacterium_maltaromaticum_S47_bc42__testmultiplegenomes.RAST.CDS.3207 or Carnobacterium_maltaromaticum_S47_bc42__testmultiplegenomes.RAST.CDS.796 or Carnobacterium_maltaromaticum_S47_bc42__testmultiplegenomes.RAST.CDS.881 or Carnobacterium_maltaromaticum_S47_bc42__testmultiplegenomes.RAST.CDS.408

11. 2 Phospho 4 cytidine 5 diphospho 2 C methyl D erythritol CMP lyase cyclizing, EC 4.6.1.12
   2-phospho-4-(cytidine 5'-diphospho)-2-C-methyl-D-erythritol ⇌ CMP + 2-C-methyl-D-erythritol 2,4-cyclodiphosphate  (cytosol)
   Genes: Carnobacterium_maltaromaticum_S47_bc42__testmultiplegenomes.RAST.CDS.4060

12. 1 Deoxy D xylulose 5 phosphate isomeroreductase, EC 1.1.1.267
   NADP+ + 2-C-methyl-D-erythritol 4-phosphate ⇌ H+ + NADPH + 1-deoxy-D-xylulose 5-phosphate  (cytosol)
   Genes: Carnobacterium_maltaromaticum_S47_bc42__testmultiplegenomes.RAST.CDS.2219

Genes: Carnobacterium_maltaromaticum_S47_bc42__testmultiplegenomes.RAST.CDS.3319, Carnobacterium_maltaromaticum_S47_bc42__testmultiplegenomes.RAST.CDS.3320, Carnobacterium_maltaromaticum_S47_bc42__testmultiplegenomes.RAST.CDS.3323, Carnobacterium_maltaromaticum_S47_bc42__testmultiplegenomes.RAST.CDS.3322, Carnobacterium_maltaromaticum_S47_bc42__testmultiplegenomes.RAST.CDS.2479, Carnobacterium_maltaromaticum_S47_bc42__testmultiplegenomes.RAST.CDS.2478, Carnobacterium_maltaromaticum_S47_bc42__testmultiplegenomes.RAST.CDS.3698, Carnobacterium_maltaromaticum_S47_bc42__testmultiplegenomes.RAST.CDS.3318, Carnobacterium_maltaromaticum_S47_bc42__testmultiplegenomes.RAST.CDS.3317, Carnobacterium_maltaromaticum_S47_bc42__testmultiplegenomes.RAST.CDS.3316, Carnobacterium_maltaromaticum_S47_bc42__testmultiplegenomes.RAST.CDS.3321, Carnobacterium_maltaromaticum_S47_bc42__testmultiplegenomes.RAST.CDS.4214, Carnobacterium_maltaromaticum_S47_bc42__testmultiplegenomes.RAST.CDS.3713, Carnobacterium_maltaromaticum_S47_bc42__testmultiplegenomes.RAST.CDS.547, Carnobacterium_maltaromaticum_S47_bc42__testmultiplegenomes.RAST.CDS.4039, Carnobacterium_maltaromaticum_S47_bc42__testmultiplegenomes.RAST.CDS.4061, Carnobacterium_maltaromaticum_S47_bc42__testmultiplegenomes.RAST.CDS.2735, Carnobacterium_maltaromaticum_S47_bc42__testmultiplegenomes.RAST.CDS.3653, Carnobacterium_maltaromaticum_S47_bc42__testmultiplegenomes.RAST.CDS.3207, Carnobacterium_maltaromaticum_S47_bc42__testmultiplegenomes.RAST.CDS.796, Carnobacterium_maltaromaticum_S47_bc42__testmultiplegenomes.RAST.CDS.881, Carnobacterium_maltaromaticum_S47_bc42__testmultiplegenomes.RAST.CDS.408, Carnobacterium_maltaromaticum_S47_bc42__testmultiplegenomes.RAST.CDS.4060, Carnobacterium_maltaromaticum_S47_bc42__testmultiplegenomes.RAST.CDS.2219, Carnobacterium_maltaromaticum_S47_bc42__testmultiplegenomes.RAST.CDS.4048, Carnobacterium_maltaromaticum_S47_bc42__testmultiplegenomes.RAST.CDS.4049

Subsystem: Terpenoid backbone biosynthesis